Biosynthesis of unsaturated fatty acids in Spirochaeta africana (strain ATCC 700263 / DSM 8902 / Z-7692)
Subsystem of Path2Models BMID000000142387, a genome-scale metabolic model of Spirochaeta africana (strain ATCC 700263 / DSM 8902 / Z-7692). It holds 5 reactions and 9 genes.
The model assigns no subsystems; reactions are grouped by the KEGG pathway of their KEGG reaction, so a group may be only a fragment of its pathway. Arrows are two-way because the pipeline did not curate directions.

reaction | equation | compartment | EC | gene rule | PMID
R07764 | H2O + (2E)-Octadecenoyl-[acp] <=> 3-Hydroxyoctadecanoyl-[acp] | intracellular | 4.2.1.134 | Spiaf_2215 or Spiaf_2285 | -
R07763 | H(+) + 3-Oxostearoyl-[acp] + NADPH <=> 3-Hydroxyoctadecanoyl-[acp] + NADP(+) | intracellular | 1.1.1.100 | Spiaf_0248 or Spiaf_1413 | -
R07759 | H(+) + 3-oxooctadecanoyl-CoA(4-) + NADPH <=> 3-hydroxyoctadecanoyl-CoA(4-) + NADP(+) | intracellular | 1.1.1.-, 1.1.1.211, 1.1.1.330 | Spiaf_0248 or Spiaf_1413 | -
R07762 | CO(2) + 3-Oxostearoyl-[acp] + holo-[acyl-carrier protein] <=> carboxyacetyl-[acyl-carrier protein] + palmitoyl-[acyl-carrier protein] | intracellular | 2.3.1.179, 2.3.1.199, 2.3.1.41 | Spiaf_0249 | -
Palmitoyl-CoA hydrolase | H2O + palmitoyl-CoA <=> H(+) + palmitate + CoA | intracellular | 3.1.2.2, 3.1.2.22 | Spiaf_0085 or Spiaf_1303 or Spiaf_1710 or Spiaf_1768 | -